One subsystem of EMBL GEMs Citrobacter freundii CFNIH1, a genome-scale metabolic model of Citrobacter freundii CFNIH1: 5 reactions and 2 genes.
The model file names no subsystems; reactions are grouped by the subsystem or pathway that their identifiers have in BiGG, VMH, KEGG or MetaCyc, so a group may be only a fragment of its pathway.

reaction | equation | compartment | EC | gene rule | PMID
Protocatechuate 3 4 dioxygenase | O2 + 3,4-Dihydroxybenzoate => 2 H+ + Cis,cis-Butadiene-1,2,4-tricarboxylate | cytosol | 1.13.11.3 | - | -
MUCCY kt | H+ + Cis,cis-Butadiene-1,2,4-tricarboxylate => 4-Carboxymuconolactone | cytosol | 5.5.1.2 | - | -
4CMLCL kt | H+ + 4-Carboxymuconolactone => CO2 + 5-Oxo-4,5-dihydrofuran-2-acetate | cytosol | 4.1.1.44 | WP_038636044.1 | -
3-oxoadipate enol-lactone hydrolase | H2O + 5-Oxo-4,5-dihydrofuran-2-acetate => H+ + 3-Oxoadipate | cytosol | 3.1.1.24 | WP_038638825.1 | -
3-oxoadipate CoA-transferase | Succinyl-CoA + 3-Oxoadipate => 3-Oxoadipyl-CoA + Succinate | cytosol | 2.8.3.6 | - | -

Subsystem: Aromatic Compounds Degradation, B Ketoadipate pathway